Path2Models BMID000000141400: Pantothenate and CoA biosynthesis
Organism: Lawsonia intracellularis (strain PHE/MN1-00)
16 reactions and 16 genes.
The model assigns no subsystems; reactions are grouped by the KEGG pathway of their KEGG reaction, so a group may be only a fragment of its pathway. Arrows are two-way because the pipeline did not curate directions.

1. pyruvate:pyruvate acetaldehydetransferase (decarboxylating) (MNXR392_i), EC 2.2.1.6, 4.1.3.18
   H(+) + 2 pyruvate <-> CO(2) + 2-acetyllactate  (intracellular)
   Genes: LI0106 or MetaCyc_GH6E_109_MONOMER
   KEGG R00006, R00226

2. 2,3-Dihydroxy-3-methylbutanoate:NADP+ oxidoreductase (isomerizing) (MNXR3145_i), EC 1.1.1.86
   H(+) + 2-acetyllactate + NADPH <-> NADP(+) + 2,3-dihydroxy-3-methylbutanoate  (intracellular)
   KEGG R03051, R04439

3. 2,3-Dihydroxy-3-methylbutanoate hydro-lyase (MNXR1535_i), EC 4.2.1.9
   2,3-dihydroxy-3-methylbutanoate <-> H2O + 3-methyl-2-oxobutanoate  (intracellular)
   KEGG R01209, R04441

4. L-Valine:2-oxoglutarate aminotransferase (MNXR32586_i), EC 2.6.1.42, 2.6.1.6
   3-methyl-2-oxobutanoate + L-glutamate <-> L-valine zwitterion + 2-oxoglutarate  (intracellular)
   Genes: LI0915 or LI0950 or MetaCyc_GH6E_949_MONOMER or MetaCyc_GH6E_988_MONOMER
   KEGG R01214

5. N-[(R)-4'-Phosphopantothenoyl]-L-cysteine carboxy-lyase (MNXR4382_i), EC 4.1.1.36
   H(+) + N-[(R)-4-phosphonatopantothenoyl]-L-cysteinate <-> CO(2) + D-pantetheine 4'-phosphate  (intracellular)
   Genes: LI0582 or MetaCyc_GH6E_604_MONOMER
   KEGG R03269

6. L-aspartate 1-carboxy-lyase (beta-alanine-forming) (MNXR855_i), EC 4.1.1.11, 4.1.1.15
   H(+) + L-aspartate(1-) <-> CO(2) + beta-alanine zwitterion  (intracellular)
   Genes: LI0261
   KEGG R00489

7. ATP:pantothenate 4'-phosphotransferase (MNXR5843_i), EC 2.7.1.33, 2.7.1.34
   H(+) + D-pantetheine 4'-phosphate + ADP <-> pantetheine + ATP  (intracellular)
   Genes: LI0090
   KEGG R02971

8. ATP:pantetheine-4'-phosphate adenylyltransferase (MNXR4514_i), EC 2.7.7.3
   H(+) + ATP + D-pantetheine 4'-phosphate <-> diphosphate(3-) + 3'-dephospho-CoA(2-)  (intracellular)
   Genes: LI0282 or MetaCyc_GH6E_291_MONOMER
   KEGG R03035

9. Dephospho-CoA nucleotidohydrolase (MNXR1773_i), EC 3.6.1.9
   H2O + 3'-dephospho-CoA(2-) <-> 2 H(+) + AMP + D-pantetheine 4'-phosphate  (intracellular)
   Genes: LI0282
   KEGG R03036

10. [Acyl-carrier-protein] 4'-pantetheine-phosphohydrolase (MNXR35616_i), EC 3.1.4.14
   H2O + holo-[acyl-carrier protein] <-> apo-[acyl-carrier protein] + D-pantetheine 4'-phosphate  (intracellular)
   KEGG R01623

11. CoA:apo-[acyl-carrier-protein] pantetheinephosphotransferase (MNXR35618_i), EC 2.7.8.-, 2.7.8.7
   CoA + apo-[acyl-carrier protein] <-> adenosine 3',5'-bisphosphate + holo-[acyl-carrier protein]  (intracellular)
   Genes: LI0731 or MetaCyc_GH6E_757_MONOMER
   KEGG R01625

12. ATP:dephospho-CoA 3'-phosphotransferase (MNXR1772_i), EC 2.7.1.24
   H(+) + CoA + ADP <-> ATP + 3'-dephospho-CoA(2-)  (intracellular)
   Genes: MetaCyc_GH6E_842_MONOMER
   KEGG R00130

13. (R)-4'-Phosphopantothenate:L-cysteine ligase (MNXR4401_i), EC 6.3.2.5
   H(+) + diphosphate(3-) + AMP + N-[(R)-4-phosphonatopantothenoyl]-L-cysteinate <-> ATP + (R)-4'-phosphopantothenate + L-cysteine zwitterion  (intracellular)
   Genes: LI0582
   KEGG R04230

14. (R)-4'-Phosphopantothenate:L-cysteine ligase (MNXR4400_i), EC 6.3.2.5
   (R)-4'-phosphopantothenate + L-cysteine zwitterion + CTP(3-) <-> H(+) + diphosphate(3-) + CMP + N-[(R)-4-phosphonatopantothenoyl]-L-cysteinate  (intracellular)
   Genes: LI0582 or MetaCyc_GH6E_604_MONOMER
   KEGG R04231

15. ATP:pantothenate 4'-phosphotransferase (MNXR15661_i), EC 2.7.1.33
   H(+) + N-[(R)-4-phosphonatopantothenoyl]-L-cysteinate + ADP <-> ATP + N-[(R)-pantothenoyl]-L-cysteinate  (intracellular)
   Genes: LI0090
   KEGG R04391

16. ATP:pantothenate 4'-phosphotransferase (MNXR4362_i), EC 2.7.1.33
   H(+) + (R)-4'-phosphopantothenate + ADP <-> ATP + (R)-pantothenate  (intracellular)
   Genes: LI0090 or MetaCyc_GH6E_93_MONOMER
   KEGG R03018